4359 (SBRG/Pseudomonas_putida_GEMs): Selenoamino acid metabolism
Organism: an organism or community that the file does not name
5 reactions and 5 genes.
The model file names no subsystems; reactions are grouped by the subsystem or pathway that their identifiers have in BiGG, VMH, KEGG or MetaCyc, so a group may be only a fragment of its pathway.

1. selenate adenylyltransferase (SELADT), EC 2.7.7.4
   ATP + H+ + Selenate => Adenylylselenate + Diphosphate  (cytosol)
   Genes: PP_1303 and PP_1304

2. adenylyl selenate kinase (ADSELK), EC 2.7.1.25
   Adenylylselenate + ATP => 3'-Phosphoadenylylselenate + ADP + H+  (cytosol)
   Genes: PP_1303 and PP_1304

3. selenomethionine adenosyltransferase (SELMETAT), EC 2.5.1.6
   ATP + H2O + Selenomethionine => Phosphate + Diphosphate + Se-Adenosylselenomethionine  (cytosol)
   Genes: PP_4967

4. Selenophosphate synthase (SELNPS), EC 2.7.9.3
   ATP + H2O + Selenide => AMP + Phosphate + Selenophosphate  (cytosol)
   Genes: selD

5. Selenide, water dikinase (SLDK), EC 2.7.9.3
   ATP + H2O + Selenide => AMP + 2 H+ + Phosphate + Selenophosphate  (mitochondrion)
   Genes: 12633_00881